pyrophosphate recycling in an organism or community that the file does not name
Subsystem of Model Exported from COBRA Toolbox (emilpaulitz/PCM), a genome-scale metabolic model of an organism or community that the file does not name. It holds 3 reactions and 2 genes.

1. inorganic PPiase (PPiase_h), EC 3.6.1.1
   H2O, water + Diphosphate, Pyrophosphate → 2 Orthophosphate + H+, proton  (chloroplast)
   Genes: ATBay_0_5G17910
   KEGG R00004

2. UDPG pyrophosphorylase (UGPase_h), EC 2.7.7.9
   Uridine triphosphate + H+, proton + Glucose 1-phosphate → Diphosphate, Pyrophosphate + UDP-Glucose  (chloroplast)
   Genes: ATBay_0_3G51810
   KEGG R00289

3. UDPG pyrophosphorylase (reversible) (UGPase_h_REV), EC 2.7.7.9
   Diphosphate, Pyrophosphate + UDP-Glucose → Uridine triphosphate + H+, proton + Glucose 1-phosphate  (chloroplast)
   Genes: ATBay_0_3G51810
   KEGG R00289